One subsystem of EMBL GEMs Prevotella bivia DSM 20514, a genome-scale metabolic model of Prevotella bivia DSM 20514: 3 reactions and 2 genes.
The model file names no subsystems; reactions are grouped by the subsystem or pathway that their identifiers have in BiGG, VMH, KEGG or MetaCyc, so a group may be only a fragment of its pathway.

- L-2-Amino-3-oxobutanoate + Coenzyme A -> Acetyl-CoA + Glycine in the cytosol. Glycine C acetyltransferase  irreversible (EC 2.3.1.37), encoded by kbl [WP_004336896_1].
- L-Allo-threonine -> Acetaldehyde + Glycine in the cytosol. L-allo-Threonine Aldolase (EC 4.1.2.5), encoded by glyA [WP_004338542_1].
- L-Threonine -> Acetaldehyde + Glycine in the cytosol. Threonine aldolase (EC 4.1.2.5), encoded by glyA [WP_004338542_1].

Genes: kbl, glyA

Subsystem: Glycine, serine, alanine, and threonine metabolism